One subsystem of AGORA 1.03 Anaerococcus hydrogenalis DSM 7454, a genome-scale metabolic model of Anaerococcus hydrogenalis DSM 7454: 3 reactions and 1 gene.

reaction | equation | compartment | EC | gene rule | PMID
Choline-TMA lyase | Choline -> acetaldehyde + trimethylamine | cytosol | - | - | -
RE3351C | 5-Hydroxyisourate + H2O <-> (R)-Allantoin + CO2 | cytosol | - | - | -
Peptide-methionine thioredoxin-disulfide S-oxidoreductase | H2O + Peptide-L-methionine + Oxidized thioredoxin <-> Peptide-L-methionine (R)-S-oxide + Reduced thioredoxin | cytosol | - | 561177.4.peg.1780 | -

Subsystem: Others